One subsystem of AGORA2 Staphylococcus aureus A8796, a genome-scale metabolic model of Staphylococcus aureus A8796, version 2.01: 12 reactions and 9 genes.

- 5-amino-1-(5-phospho-D-ribosyl)imidazole + H2O => 4-Amino-5-hydroxymethyl-2-methylpyrimidine + glycolaldehyde + 0.5 O2 + phosphate in the cytosol. 4-amino-5-hydroxymethyl-2-methylpyrimidine synthetase, no gene assigned.
- 4-Amino-5-hydroxymethyl-2-methylpyrimidine + ATP => 4-Amino-2-methyl-5-phosphomethylpyrimidine + ADP + H+ in the cytosol. hydroxymethylpyrimidine kinase (ATP) (EC 2.7.1.49), encoded by SLAG_RS14760.
- 4-Amino-2-methyl-5-phosphomethylpyrimidine + ATP => 2-Methyl-4-amino-5-hydroxymethylpyrimidine diphosphate + ADP in the cytosol. phosphomethylpyrimidine kinase (EC 2.7.4.7), encoded by 553577.3.2080_18.peg.
- 2-Methyl-4-amino-5-hydroxymethylpyrimidine diphosphate + 4-Methyl-5-(2-phosphoethyl)-thiazole + H+ => Diphosphate + Thiamin monophosphate in the cytosol. thiamine-phosphate diphosphorylase (EC 2.5.1.3), encoded by SLAG_RS14750.
- H2O + Thiamin monophosphate => phosphate + Thiamin in the cytosol. Thiamin Phosphatase (EC 3.1.3.1, 3.1.3.100, 3.1.3.2), no gene assigned.
- ATP + Thiamin => AMP + H+ + Thiamine diphosphate in the cytosol. Thiamin Pyrophosphokinase (Ec 2.7.6.2), encoded by SLAG_RS14430.
- H2O + Thiamin => 4-Amino-5-hydroxymethyl-2-methylpyrimidine + 4-Methyl-5-(2-hydroxyethyl)-thiazole + H+ in the cytosol. thiaminase (EC 3.5.99.2), encoded by SLAG_RS14765.
- 4-Methyl-5-(2-hydroxyethyl)-thiazole + ATP => 4-Methyl-5-(2-phosphoethyl)-thiazole + ADP + H+ in the cytosol. hydroxyethylthiazole kinase (EC 2.7.1.50), encoded by SLAG_RS14755.
- 2-Methyl-4-amino-5-hydroxymethylpyrimidine diphosphate + 4-Methyl-5-[2-(phosphonooxy)ethyl]-1,3-thiazole-2-carboxylate + 2 H+ <=> CO2 + Diphosphate + Thiamin monophosphate in the cytosol. Thiamine-phosphate diphosphorylase, encoded by 553577.3.2078_5.peg.
- 5-amino-1-(5-phospho-D-ribosyl)imidazole + H2O + NAD+ => 4-Amino-2-methyl-5-phosphomethylpyrimidine + 2 Formate + 3 H+ + NADH in the cytosol. 4-amino-2-methyl-5-phosphomethylpyrimidine synthetase, no gene assigned.
- Adenylyl-[ThiS protein] + S-sulfanylcysteine-[IscS protein] + NADPH <=> AMP + HS-[IscS protein] + NADP+ + Thiocarboxy-[ThiS protein] in the cytosol. tRNA uracil 4-sulfurtransferase, encoded by 553577.3.1122_21.peg.
- ATP + L-cysteine + 1-deoxy-D-xylulose 5-phosphate + L-tyrosine => 4-Hydroxy-benzyl alcohol + 4-Methyl-5-(2-phosphoethyl)-thiazole + L-alanine + AMP + CO2 + H2O + H+ + Diphosphate in the cytosol. thiazole phosphate synthesis, encoded by unknown genes and SLAG_RS13080.

Genes: SLAG_RS14755, SLAG_RS14760, 553577.3.2080_18.peg, 553577.3.1122_21.peg, SLAG_RS13080, SLAG_RS14430, SLAG_RS14765, SLAG_RS14750, 553577.3.2078_5.peg

Subsystem: Thiamine metabolism